Citric Acid Cycle in an organism or community that the file does not name
Subsystem of lane122s000605_bin.3.p (franciscozorrilla/soil_auxo), a genome-scale metabolic model of an organism or community that the file does not name. It holds 10 reactions and 14 genes.
The model file names no subsystems; reactions are grouped by the subsystem or pathway that their identifiers have in BiGG, VMH, KEGG or MetaCyc, so a group may be only a fragment of its pathway.

1. 2-Oxogluterate dehydrogenase (AKGDH), EC 1.2.1.52, 1.2.4.2, 1.8.1.4, 2.3.1.61
   2-Oxoglutarate + Coenzyme A + Nicotinamide adenine dinucleotide -> CO2 + Nicotinamide adenine dinucleotide - reduced + Succinyl-CoA  (cytosol)
   Genes: NODE_1116_length_2134_cov_1_395722_1 or NODE_52_length_7986_cov_1_731445_1

2. Succinyl-CoA synthetase (ADP-forming) (SUCOAS), EC 6.2.1.5
   ATP + Coenzyme A + Succinate <-> ADP + Phosphate + Succinyl-CoA  (cytosol)
   Genes: NODE_27_length_9227_cov_1_892896_4 or (NODE_27_length_9227_cov_1_892896_3 and NODE_27_length_9227_cov_1_892896_4)

3. Fumarate reductase (FRD3), EC 1.3.99.1
   2-Demethylmenaquinol 8 + Fumarate -> 2-Demethylmenaquinone 8 + Succinate  (cytosol)

4. Fumarase (FUM), EC 4.2.1.2
   Fumarate + H2O <-> L-Malate  (cytosol)
   Genes: NODE_131_length_5947_cov_3_332027_1 or NODE_521_length_3483_cov_2_043746_1

5. Malate dehydrogenase (MDH), EC 1.1.1.299, 1.1.1.37
   L-Malate + Nicotinamide adenine dinucleotide <-> H+ + Nicotinamide adenine dinucleotide - reduced + Oxaloacetate  (cytosol)
   Genes: NODE_4_length_16574_cov_1_753046_7

6. Citrate synthase (CS), EC 2.3.3.1, 2.3.3.16, 2.3.3.3
   Acetyl-CoA + H2O + Oxaloacetate -> Citrate + Coenzyme A + H+  (cytosol)
   Genes: NODE_597_length_3215_cov_0_953474_1

7. Aconitate hydratase (ACONT), EC 4.2.1.3
   Citrate <-> Isocitrate  (cytosol)
   Genes: NODE_117_length_6187_cov_2_081833_3 or NODE_69_length_7319_cov_1_590168_6 or NODE_928_length_2390_cov_1_445741_1

8. Aconitase (half-reaction B, Isocitrate hydro-lyase) (ACONTb), EC 4.2.1.3
   Cis-Aconitate + H2O <-> Isocitrate  (cytosol)
   Genes: NODE_928_length_2390_cov_1_445741_1

9. Aconitase (half-reaction A, Citrate hydro-lyase) (ACONTa), EC 4.2.1.3
   Citrate <-> Cis-Aconitate + H2O  (cytosol)
   Genes: NODE_928_length_2390_cov_1_445741_1

10. Citrate lyase (CITL), EC 4.1.3.6
   Citrate -> Acetate + Oxaloacetate  (cytosol)
   Genes: NODE_1501_length_1734_cov_1_378395_1 or NODE_488_length_3576_cov_2_582452_4 or (NODE_1501_length_1734_cov_1_378395_1 and NODE_2229_length_545_cov_0_529915_1) or (NODE_2229_length_545_cov_0_529915_1 and NODE_488_length_3576_cov_2_582452_4)

Genes: NODE_117_length_6187_cov_2_081833_3, NODE_69_length_7319_cov_1_590168_6, NODE_928_length_2390_cov_1_445741_1, NODE_1116_length_2134_cov_1_395722_1, NODE_52_length_7986_cov_1_731445_1, NODE_1501_length_1734_cov_1_378395_1, NODE_488_length_3576_cov_2_582452_4, NODE_2229_length_545_cov_0_529915_1, NODE_597_length_3215_cov_0_953474_1, NODE_131_length_5947_cov_3_332027_1, NODE_521_length_3483_cov_2_043746_1, NODE_4_length_16574_cov_1_753046_7, NODE_27_length_9227_cov_1_892896_4, NODE_27_length_9227_cov_1_892896_3